# Cardiolipin Biosynthesis CL(22:5(7Z,10Z,13Z,16Z,19Z)/16:0/20:3(11Z,14Z,17Z)/20:5(5Z,8Z,11Z,14Z,17Z)) (SMP0683608)

Organism: Rattus norvegicus
Category: Metabolite Pathway / Metabolic

## Description
Cardiolipin (CL) is an important component of the inner mitochondrial membrane where it constitutes about 20% of the total lipid composition. It is essential for the optimal function of numerous enzymes that are involved in mitochondrial energy metabolism (Wikipedia). Cardiolipin biosynthesis occurs mainly in the mitochondria, but there also exists an alternative synthesis route for CDP-diacylglycerol that takes place in the endoplasmic reticulum. This second route may supplement this pathway. All membrane-localized enzymes are coloured dark green in the image. First, dihydroxyacetone phosphate (or glycerone phosphate) from glycolysis is used by the cytosolic enzyme glycerol-3-phosphate dehydrogenase [NAD(+)] to synthesize sn-glycerol 3-phosphate. Second, the mitochondrial outer membrane enzyme glycerol-3-phosphate acyltransferase esterifies an acyl-group to the sn-1 position of sn-glycerol 3-phosphate to form 1-acyl-sn-glycerol 3-phosphate (lysophosphatidic acid or LPA). Third, the enzyme 1-acyl-sn-glycerol-3-phosphate acyltransferase converts LPA into phosphatidic acid (PA or 1,2-diacyl-sn-glycerol 3-phosphate) by esterifying an acyl-group to the sn-2 position of the glycerol backbone. PA is then transferred to the inner mitochondrial membrane to continue cardiolipin synthesis. Fourth, magnesium-dependent phosphatidate cytidylyltransferase catalyzes the conversion of PA into CDP-diacylglycerol. Fifth, CDP-diacylglycerol--glycerol-3-phosphate 3-phosphatidyltransferase synthesizes phosphatidylglycerophosphate (PGP). Sixth, phosphatidylglycerophosphatase and protein-tyrosine phosphatase dephosphorylates PGP to form phosphatidylglycerol (PG). Last, cardiolipin synthase catalyzes the synthesis of cardiolipin by transferring a phosphatidyl group from a second CDP-diacylglycerol to PG. It requires a divalent metal cation cofactor.

## References
PMID 15057822, PMID 22673903, PMID 15489334, PMID 15632090